Fatty acid elongation in Candidatus Nitrospira defluvii
Subsystem of Path2Models BMID000000141150, a genome-scale metabolic model of Candidatus Nitrospira defluvii. It holds 14 reactions and 7 genes.
The model assigns no subsystems; reactions are grouped by the KEGG pathway of their KEGG reaction, so a group may be only a fragment of its pathway. Arrows are two-way because the pipeline did not curate directions.

- CoA + 3-oxohexanoyl-CoA <-> acetyl-CoA(4-) + butanoyl-CoA in the intracellular. butanoyl-CoA:acetyl-CoA C-butanoyltransferase (EC 2.3.1.155, 2.3.1.16, 2.3.1.9), encoded by NIDE3104 or NIDE3116.
- H(+) + NADH(2-) + 3-oxohexanoyl-CoA <-> (S)-3-hydroxyhexanoyl-CoA + NAD(+) in the intracellular. (S)-hydroxyhexanoyl-CoA:NAD+ oxidoreductase (EC 1.1.1.211, 1.1.1.35), encoded by NIDE3103.
- H2O + trans-hex-2-enoyl-CoA <-> (S)-3-hydroxyhexanoyl-CoA in the intracellular. (S)-Hydroxyhexanoyl-CoA hydro-lyase (EC 4.2.1.-, 4.2.1.17, 4.2.1.74), encoded by NIDE3103.
- H(+) + NADH(2-) + 3-oxooctanoyl-CoA <-> (S)-3-hydroxyoctanoyl-CoA + NAD(+) in the intracellular. (S)-hydroxyoctanoyl-CoA:NAD+ oxidoreductase (EC 1.1.1.211, 1.1.1.35), encoded by NIDE3103.
- H2O + trans-oct-2-enoyl-CoA <-> (S)-3-hydroxyoctanoyl-CoA in the intracellular. (S)-Hydroxyoctanoyl-CoA hydro-lyase (EC 4.2.1.17, 4.2.1.74), encoded by NIDE3103.
- H(+) + NADH(2-) + 3-oxodecanoyl-CoA <-> (S)-3-hydroxydecanoyl-CoA + NAD(+) in the intracellular. (S)-hydroxydecanoyl-CoA:NAD+ oxidoreductase (EC 1.1.1.211, 1.1.1.35), encoded by NIDE3103.
- H2O + trans-dec-2-enoyl-CoA <-> (S)-3-hydroxydecanoyl-CoA in the intracellular. (S)-Hydroxydecanoyl-CoA hydro-lyase (EC 4.2.1.17, 4.2.1.74), encoded by NIDE3103 or MetaCyc_GI4U_3046_MONOMER or MetaCyc_GI4U_3064_MONOMER.
- H(+) + NADH(2-) + 3-oxolauroyl-CoA <-> (S)-3-hydroxylauroyl-CoA + NAD(+) in the intracellular. (S)-3-hydroxydodecanoyl-CoA:NAD+ oxidoreductase (EC 1.1.1.211, 1.1.1.35), encoded by NIDE3103.
- H2O + trans-dodec-2-enoyl-CoA(4-) <-> (S)-3-hydroxylauroyl-CoA in the intracellular. (S)-3-Hydroxydodecanoyl-CoA hydro-lyase (EC 4.2.1.17, 4.2.1.74), encoded by NIDE3103.
- H(+) + NADH(2-) + 3-oxotetradecanoyl-CoA <-> (S)-3-hydroxytetradecanoyl-CoA + NAD(+) in the intracellular. (S)-3-Hydroxytetradecanoyl-CoA:NAD+ oxidoreductase (EC 1.1.1.211, 1.1.1.35), encoded by NIDE3103.
- H2O + trans-tetradec-2-enoyl-CoA <-> (S)-3-hydroxytetradecanoyl-CoA in the intracellular. (S)-3-Hydroxytetradecanoyl-CoA hydro-lyase (EC 4.2.1.17, 4.2.1.74), encoded by NIDE3103.
- H(+) + NADH(2-) + 3-oxopalmitoyl-CoA(4-) <-> NAD(+) + (S)-3-hydroxypalmitoyl-CoA in the intracellular. (S)-3-Hydroxyhexadecanoyl-CoA:NAD+ oxidoreductase (EC 1.1.1.211, 1.1.1.35), encoded by NIDE3103.
- H2O + (E)-hexadec-2-enoyl-CoA <-> (S)-3-hydroxypalmitoyl-CoA in the intracellular. (S)-3-Hydroxyhexadecanoyl-CoA hydro-lyase (EC 4.2.1.17, 4.2.1.74), encoded by NIDE3103.
- H2O + palmitoyl-CoA <-> H(+) + palmitate + CoA in the intracellular. Palmitoyl-CoA hydrolase (EC 3.1.2.2, 3.1.2.22), encoded by NIDE0349 or NIDE3105.

Genes: NIDE3104, NIDE3116, NIDE3103, MetaCyc_GI4U_3046_MONOMER, MetaCyc_GI4U_3064_MONOMER, NIDE0349, NIDE3105